One subsystem of blankName (saracardoso/Metabolic_Models), a genome-scale metabolic model of Homo sapiens: 169 reactions and 205 genes (part 1 of 2).

1. MAR01084, EC 2.3.2.2
   H+ + leukotriene C4 => 5-L-gamma-glutamyl + LTD4  (extracellular)
   Genes: GGT5 or GGT1 or GGTLC2 or GGT7 or GGT2P or GGTLC1 or GGT6
   Evidence: PMID 6122208 Closed in the default model.

2. MAR01085, EC 3.4.13.19
   H2O + LTD4 => glycine + leukotriene E4  (extracellular)
   Genes: DPEP1 or DPEP3 or DPEP2
   Evidence: PMID 3563417, 6293969 Closed in the default model.

3. MAR01088, EC 2.3.1.-
   CoA + H+ + N-acetyl-LTE4 <=> acetyl-CoA + leukotriene E4  (cytosol)
   Genes: ZDHHC6 or HHAT or LPCAT2 or NAT14 or SH3GLB1 or ZDHHC8 or PNPLA3 or NAA10 or PORCN or ZDHHC15 or PLA2G15 or ZDHHC2 or YKT6 or NAT9 or NAA40 or LPCAT3 or NAA50 or NAA60 or LPGAT1 or MBOAT7 or PLAAT2 or NAT10 or ZDHHC4 or ESCO1 or MBOAT2 or NAT8 or LIPT1 or LPCAT1 or ZDHHC7 or ZDHHC5 or ZDHHC1 or ZDHHC12 or ZDHHC3 or ZDHHC19 or NAT16 or ZDHHC16 or ESCO2 or MBOAT1 or LCLAT1 or NAA20 or ZDHHC24 or ZDHHC14 or ZDHHC21 or LPCAT4 or ZDHHC13 or ZDHHC22 or MBOAT4 or ZDHHC20 or DGAT2L6 or ZDHHC23 or SATL1 or ZDHHC17 or ZDHHC9 or ZDHHC11 or GLYATL3 or ZDHHC18 or ZDHHC11B or NAA80
   Evidence: PMID 9870464, 9755286, 10833489, 9526099

4. MAR01087
   H+ + leukotriene E4 => 11-trans-LTE4  (cytosol)

5. MAR01091, EC 2.3.1.-
   CoA + H+ + N-acetyl-LTE4 <=> acetyl-CoA + leukotriene E4  (nucleus)
   Genes: ZDHHC6 or HHAT or LPCAT2 or NAT14 or SH3GLB1 or ZDHHC8 or PNPLA3 or NAA10 or PORCN or ZDHHC15 or PLA2G15 or ZDHHC2 or YKT6 or NAT9 or NAA40 or LPCAT3 or NAA50 or NAA60 or LPGAT1 or MBOAT7 or PLAAT2 or NAT10 or ZDHHC4 or ESCO1 or MBOAT2 or NAT8 or LIPT1 or LPCAT1 or ZDHHC7 or ZDHHC5 or ZDHHC1 or ZDHHC12 or ZDHHC3 or ZDHHC19 or NAT16 or ZDHHC16 or ESCO2 or MBOAT1 or LCLAT1 or NAA20 or ZDHHC24 or ZDHHC14 or ZDHHC21 or LPCAT4 or ZDHHC13 or ZDHHC22 or MBOAT4 or ZDHHC20 or DGAT2L6 or ZDHHC23 or SATL1 or ZDHHC17 or ZDHHC9 or ZDHHC11 or GLYATL3 or ZDHHC18 or ZDHHC11B or NAA80
   Evidence: PMID 9870464, 9755286, 10833489, 9526099

6. MAR01093, EC 1.13.11.31, 1.13.11.34
   5,6-epoxytetraene + H2O + NADP+ => H+ + leukotriene A4 + NADPH + O2  (cytosol)
   Genes: ALOX5 or ALOX12
   Evidence: PMID 10224163, 9870464, 11323741 Closed in the default model.

7. MAR01080, EC 3.3.2.6, 3.4.11.6
   H2O + leukotriene A4 => leukotriene B4  (cytosol)
   Genes: LTA4H or RNPEP
   Evidence: PMID 6490615, 2995393

8. MAR01100, EC 1.1.1.184
   leukotriene B4 + NAD+ => 12-keto-LTB4 + H+ + NADH  (cytosol)
   Genes: DHRS4 or CBR1 or CBR3
   Evidence: PMID 9862787, 11368003, 9799565

9. MAR01107, EC 1.14.13.30
   12-keto-LTB4 + H+ + NADPH + O2 => 12-oxo-20-hydroxy-LTB4 + H2O + NADP+  (cytosol)
   Genes: CYP4F11 or CYP4F22 or CYP4F2 or CYP4F8 or CYP4F3
   Evidence: PMID 9799565, 9862787, 11368003

10. MAR01109, EC 1.14.13.30
   12-oxo-20-hydroxy-LTB4 + H+ + NADPH + O2 => 12-oxo-20-dihydroxy-LTB4 + H2O + NADP+  (cytosol)
   Genes: CYP4F11 or CYP4F22 or CYP4F2 or CYP4F8 or CYP4F3
   Evidence: PMID 9799565, 9862787, 11368003

11. MAR01111, EC 1.14.13.30
   12-oxo-20-dihydroxy-LTB4 + H+ + NADPH + O2 => 12-oxo-20-trihydroxy-LTB4 + H2O + NADP+  (cytosol)
   Genes: CYP4F11 or CYP4F22 or CYP4F2 or CYP4F8 or CYP4F3
   Evidence: PMID 9799565, 9862787, 11368003

12. MAR01114
   12-oxo-20-carboxy-LTB4 + H+ + H2O <=> 12-oxo-20-trihydroxy-LTB4  (cytosol)
   Evidence: PMID 9799565, 9862787, 11368003

13. MAR01113
   12,20-dioxo-LTB4 + H2O <=> 12-oxo-20-dihydroxy-LTB4  (cytosol)
   Evidence: PMID 9799565, 9862787, 11368003

14. MAR01119, EC 2.5.1.18
   12-keto-LTB4 + GSH <=> 12-oxo-c-LTB3  (cytosol)
   Genes: MGST1 or GSTO2 or GSTP1 or MGST2 or GSTT2 or GSTZ1 or GSTT2B or GSTM1 or GSTM5 or GSTM3 or MGST3 or PTGES or GSTO1 or HPGDS or GSTM4 or GSTA4 or GSTA3 or GSTA5 or GSTK1 or GSTM2 or GSTA1 or GSTA2
   Evidence: PMID 8244977

15. MAR01123, EC 1.1.1.184
   10,11-dihydro-12R-hydroxy-LTC4 + NADP+ <=> 12-oxo-c-LTB3 + H+ + NADPH  (cytosol)
   Genes: DHRS4 or CBR1 or CBR3
   Evidence: PMID 8244977

16. MAR01228, EC 1.3.1.-
   12-keto-LTB4 + H+ + NADH => 10,11-dihydro-12-oxo-LTB4 + NAD+  (cytosol)
   Genes: PTGR1 or HSD17B12 or TECRL
   Evidence: PMID 9862787, 8244977 Closed in the default model.

17. MAR01231, EC 1.1.1.184
   10,11-dihydro-12-oxo-LTB4 + H+ + NADPH => 10,11-dihydro-LTB4 + NADP+  (cytosol)
   Genes: DHRS4 or CBR1 or CBR3
   Evidence: PMID 9862787, 8244977 Closed in the default model.

18. MAR01234, EC 1.14.13.30
   10,11-dihydro-LTB4 + H+ + NADPH + O2 => 20-OH-10,11-dihydro-LTB4 + H2O + NADP+  (cytosol)
   Genes: CYP4F11 or CYP4F22 or CYP4F2 or CYP4F8 or CYP4F3
   Evidence: PMID 9862787, 8244977 Closed in the default model.

19. MAR01236, EC 1.14.13.30
   20-OH-10,11-dihydro-LTB4 + H+ + NADPH + O2 => 10,11-dihydro-20-dihydroxy-LTB4 + H2O + NADP+  (cytosol)
   Genes: CYP4F11 or CYP4F22 or CYP4F2 or CYP4F8 or CYP4F3
   Evidence: PMID 9862787, 8244977

20. MAR01238, EC 1.14.13.30
   10,11-dihydro-20-dihydroxy-LTB4 + H+ + NADPH + O2 => 10,11-dihydro-20-trihydroxy-LTB4 + H2O + NADP+  (cytosol)
   Genes: CYP4F11 or CYP4F22 or CYP4F2 or CYP4F8 or CYP4F3
   Evidence: PMID 9862787, 8244977

21. MAR01241
   10,11-dihydro-20-trihydroxy-LTB4 <=> 20-COOH-10,11-dihydro-LTB4 + H+ + H2O  (cytosol)

22. MAR01244, EC 1.1.1.184
   20-COOH-10,11-dihydro-LTB4 + NADP+ => 20-COOH-LTB4 + H+ + NADPH  (cytosol)
   Genes: DHRS4 or CBR1 or CBR3
   Evidence: PMID 9862787, 8847485 Closed in the default model.

23. MAR01132, EC 1.2.1.3
   20-COOH-LTB4 + 2 H+ + NADH <=> 20-oxo-LTB4 + H2O + NAD+  (cytosol)
   Genes: ALDH3A2 or ALDH2 or ALDH1B1 or ALDH9A1 or ALDH7A1
   Evidence: PMID 9799565, 9862787, 11368003

24. MAR01129, EC 1.1.1.1
   20-OH-LTB4 + NAD+ <=> 20-oxo-LTB4 + H+ + NADH  (cytosol)
   Genes: ADHFE1 or ADH6 or ADH1A or ADH7 or ADH1B or ADH5 or ADH4 or ADH1C
   Evidence: PMID 9862787, 11368003, 9799565

25. MAR01248, EC 6.2.1.3
   20-COOH-LTB4 + ATP + CoA => 20-CoA-20-oxo-LTB4 + AMP + PPi  (cytosol)
   Genes: ACSL4 or ACSBG1 or ACSL3 or ACSBG2 or SLC27A2 or ACSL1 or ACSL6 or ACSL5 or MEIKIN
   Evidence: PMID 9784915 Closed in the default model.

26. MAR01126, EC 1.14.13.30
   H+ + leukotriene B4 + NADPH + O2 => 20-OH-LTB4 + H2O + NADP+  (cytosol)
   Genes: CYP4F11 or CYP4F22 or CYP4F2 or CYP4F8 or CYP4F3

27. MAR01137, EC 1.14.13.30
   20-OH-LTB4 + H+ + NADPH + O2 => 20-dihydroxy-LTB4 + H2O + NADP+  (cytosol)
   Genes: CYP4F11 or CYP4F22 or CYP4F2 or CYP4F8 or CYP4F3
   Evidence: PMID 9799565, 9862787, 11368003

28. MAR01139, EC 1.14.13.30
   20-dihydroxy-LTB4 + H+ + NADPH + O2 => 20-trihydroxy-LTB4 + H2O + NADP+  (cytosol)
   Genes: CYP4F11 or CYP4F22 or CYP4F2 or CYP4F8 or CYP4F3
   Evidence: PMID 9799565, 9862787, 11368003

29. MAR01081, EC 4.4.1.20
   GSH + leukotriene A4 => leukotriene C4  (cytosol)
   Genes: LTC4S
   Evidence: PMID 8052639, 7937884

30. MAR04796, EC 2.3.2.2
   H2O + leukotriene C4 => glutamate + LTD4  (cytosol)
   Genes: GGT5 or GGT1 or GGTLC2 or GGT7 or GGT2P or GGT6 or GGTLC3
   Evidence: PMID 1968061 Closed in the default model.

31. MAR01092
   H2O + leukotriene A4 => 12-epi-LTB4  (cytosol)

32. MAR01096, EC 1.13.11.31, 1.13.11.34
   H+ + leukotriene A4 + NADPH + O2 => 5,6-epoxytetraene + H2O + NADP+  (nucleus)
   Genes: ALOX5 or ALOX12
   Evidence: PMID 10224163, 9870464, 11323741

33. MAR01098, EC 1.1.1.-
   13,14-dihydro-15-oxo-lipoxin A4 + NADP+ <=> 15-oxo-lipoxin A4 + H+ + NADPH  (cytosol)
   Genes: HSD17B14 or HSD3B7 or DHRS2 or HTATIP2 or RDH10 or MDH1B or RDH12 or CBR4 or CTBP1 or RDH13 or BDH2 or HSD11B1L or SDR9C7 or SDR16C5 or HSD11B2 or SDR42E2 or SDR42E1 or WWOX or AKR1C1 or ADH5 or AKR1B10 or HSD17B11 or AKR1C4 or HSD17B8 or AKR1B15 or RDH14
   Evidence: PMID 10837478

34. MAR01097, EC 1.1.1.141
   15-oxo-lipoxin A4 + H+ + NADH <=> lipoxin A4 + NAD+  (cytosol)
   Genes: HPGD

35. MAR01099, EC 1.1.1.141
   13,14-dihydro-15-oxo-lipoxin A4 + H+ + NADPH <=> 13,14-dihydro-lipoxin A4 + NADP+  (cytosol)
   Genes: HPGD

36. MAR01101, EC 1.1.1.184
   leukotriene B4 + NAD+ => 12-keto-LTB4 + H+ + NADH  (mitochondria)
   Genes: DHRS4 or CBR1 or CBR3
   Evidence: PMID 9862787, 11368003, 9799565

37. MAR01120, EC 2.5.1.18
   12-keto-LTB4 + GSH <=> 12-oxo-c-LTB3  (mitochondria)
   Genes: MGST1 or GSTO2 or GSTP1 or MGST2 or GSTT2 or GSTZ1 or GSTT2B or GSTM1 or GSTM5 or GSTM3 or MGST3 or PTGES or GSTO1 or HPGDS or GSTM4 or GSTA4 or GSTA3 or GSTA5 or GSTK1 or GSTM2 or GSTA1 or GSTA2
   Evidence: PMID 8244977

38. MAR01124, EC 1.1.1.184
   10,11-dihydro-12R-hydroxy-LTC4 + NADP+ <=> 12-oxo-c-LTB3 + H+ + NADPH  (mitochondria)
   Genes: DHRS4 or CBR1 or CBR3
   Evidence: PMID 8244977

39. MAR01229, EC 1.3.1.-
   12-keto-LTB4 + H+ + NADH => 10,11-dihydro-12-oxo-LTB4 + NAD+  (mitochondria)
   Genes: PTGR1 or HSD17B12 or TECRL
   Evidence: PMID 9862787, 8244977 Closed in the default model.

40. MAR01232, EC 1.1.1.184
   10,11-dihydro-12-oxo-LTB4 + H+ + NADPH => 10,11-dihydro-LTB4 + NADP+  (mitochondria)
   Genes: DHRS4 or CBR1 or CBR3
   Evidence: PMID 9862787, 8244977 Closed in the default model.

41. MAR01102, EC 1.1.1.184
   leukotriene B4 + NADP+ => 12-keto-LTB4 + H+ + NADPH  (mitochondria)
   Genes: DHRS4 or CBR1 or CBR3
   Evidence: PMID 7929234, 1326548 Closed in the default model.

42. MAR01103, EC 1.1.1.184
   leukotriene B4 + NAD+ => 12-keto-LTB4 + H+ + NADH  (endoplasmic reticulum)
   Genes: DHRS4 or CBR1 or CBR3
   Evidence: PMID 9862787, 11368003, 9799565

43. MAR01108, EC 1.14.13.30
   12-keto-LTB4 + H+ + NADPH + O2 => 12-oxo-20-hydroxy-LTB4 + H2O + NADP+  (endoplasmic reticulum)
   Genes: CYP4F11 or CYP4F22 or CYP4F2 or CYP4F8 or CYP4F3
   Evidence: PMID 9799565, 9862787, 11368003

44. MAR01110, EC 1.14.13.30
   12-oxo-20-hydroxy-LTB4 + H+ + NADPH + O2 => 12-oxo-20-dihydroxy-LTB4 + H2O + NADP+  (endoplasmic reticulum)
   Genes: CYP4F11 or CYP4F22 or CYP4F2 or CYP4F8 or CYP4F3
   Evidence: PMID 9799565, 9862787, 11368003

45. MAR01112, EC 1.14.13.30
   12-oxo-20-dihydroxy-LTB4 + H+ + NADPH + O2 => 12-oxo-20-trihydroxy-LTB4 + H2O + NADP+  (endoplasmic reticulum)
   Genes: CYP4F11 or CYP4F22 or CYP4F2 or CYP4F8 or CYP4F3
   Evidence: PMID 9799565, 9862787, 11368003

46. MAR01115
   12-oxo-20-carboxy-LTB4 + H+ + H2O <=> 12-oxo-20-trihydroxy-LTB4  (endoplasmic reticulum)
   Evidence: PMID 9799565, 9862787, 11368003

47. MAR01121, EC 2.5.1.18
   12-keto-LTB4 + GSH <=> 12-oxo-c-LTB3  (endoplasmic reticulum)
   Genes: MGST1 or GSTO2 or GSTP1 or MGST2 or GSTT2 or GSTZ1 or GSTT2B or GSTM1 or GSTM5 or GSTM3 or MGST3 or PTGES or GSTO1 or HPGDS or GSTM4 or GSTA4 or GSTA3 or GSTA5 or GSTK1 or GSTM2 or GSTA1 or GSTA2
   Evidence: PMID 8244977

48. MAR01105, EC 1.1.1.184
   leukotriene B4 + NADP+ => 12-keto-LTB4 + H+ + NADPH  (peroxisome)
   Genes: DHRS4 or CBR1 or CBR3
   Evidence: PMID 7929234, 1326548

49. MAR01122, EC 2.5.1.18
   12-keto-LTB4 + GSH <=> 12-oxo-c-LTB3  (peroxisome)
   Genes: MGST1 or GSTO2 or GSTP1 or MGST2 or GSTT2 or GSTZ1 or GSTT2B or GSTM1 or GSTM5 or GSTM3 or MGST3 or PTGES or GSTO1 or HPGDS or GSTM4 or GSTA4 or GSTA3 or GSTA5 or GSTK1 or GSTM2 or GSTA1 or GSTA2
   Evidence: PMID 8244977

50. MAR01125, EC 1.1.1.184
   10,11-dihydro-12R-hydroxy-LTC4 + NADP+ <=> 12-oxo-c-LTB3 + H+ + NADPH  (peroxisome)
   Genes: DHRS4 or CBR1 or CBR3
   Evidence: PMID 8244977

51. MAR01230, EC 1.3.1.-
   12-keto-LTB4 + H+ + NADH => 10,11-dihydro-12-oxo-LTB4 + NAD+  (peroxisome)
   Genes: PTGR1 or HSD17B12 or TECRL
   Evidence: PMID 9862787, 8244977

52. MAR01233, EC 1.1.1.184
   10,11-dihydro-12-oxo-LTB4 + H+ + NADPH => 10,11-dihydro-LTB4 + NADP+  (peroxisome)
   Genes: DHRS4 or CBR1 or CBR3
   Evidence: PMID 9862787, 8244977 Closed in the default model.

53. MAR01282, EC 1.1.1.184
   10,11-dihydro-12-epi-LTB4 + NADP+ <=> 10,11-dihydro-12-oxo-LTB4 + H+ + NADPH  (peroxisome)
   Genes: DHRS4 or CBR1 or CBR3

54. MAR01106, EC 1.1.1.184
   leukotriene B4 + NAD+ => 12-keto-LTB4 + H+ + NADH  (peroxisome)
   Genes: DHRS4 or CBR1 or CBR3
   Evidence: PMID 9862787, 11368003, 9799565 Closed in the default model.

55. MAR01116, EC 1.1.1.184
   12-oxo-10,11-dihydro-20-COOH-LTB4 + NADP+ <=> 12-oxo-20-carboxy-LTB4 + H+ + NADPH  (cytosol)
   Genes: DHRS4 or CBR1 or CBR3
   Evidence: PMID 8244977, 9862787

56. MAR01117, EC 1.1.1.184
   12-oxo-10,11-dihydro-20-COOH-LTB4 + NADP+ <=> 12-oxo-20-carboxy-LTB4 + H+ + NADPH  (endoplasmic reticulum)
   Genes: DHRS4 or CBR1 or CBR3
   Evidence: PMID 8244977, 9862787

57. MAR01127, EC 1.14.13.30
   H+ + leukotriene B4 + NADPH + O2 => 20-OH-LTB4 + H2O + NADP+  (mitochondria)
   Genes: CYP4F11 or CYP4F22 or CYP4F2 or CYP4F8 or CYP4F3 Closed in the default model.

58. MAR01130, EC 1.1.1.1
   20-OH-LTB4 + NAD+ => 20-oxo-LTB4 + H+ + NADH  (mitochondria)
   Genes: ADHFE1 or ADH6 or ADH1A or ADH7 or ADH1B or ADH5 or ADH4 or ADH1C
   Evidence: PMID 9862787, 11368003, 9799565 Closed in the default model.

59. MAR01128, EC 1.14.13.30
   H+ + leukotriene B4 + NADPH + O2 => 20-OH-LTB4 + H2O + NADP+  (endoplasmic reticulum)
   Genes: CYP4F11 or CYP4F22 or CYP4F2 or CYP4F8 or CYP4F3 Closed in the default model.

60. MAR01131, EC 1.1.1.1
   20-OH-LTB4 + NAD+ => 20-oxo-LTB4 + H+ + NADH  (endoplasmic reticulum)
   Genes: ADHFE1 or ADH6 or ADH1A or ADH7 or ADH1B or ADH5 or ADH4 or ADH1C
   Evidence: PMID 9862787, 11368003, 9799565 Closed in the default model.

61. MAR01138, EC 1.14.13.30
   20-OH-LTB4 + H+ + NADPH + O2 => 20-dihydroxy-LTB4 + H2O + NADP+  (endoplasmic reticulum)
   Genes: CYP4F11 or CYP4F22 or CYP4F2 or CYP4F8 or CYP4F3
   Evidence: PMID 9799565, 9862787, 11368003 Closed in the default model.

62. MAR01136
   20-dihydroxy-LTB4 => 20-oxo-LTB4 + H2O  (endoplasmic reticulum)
   Evidence: PMID 9799565, 9862787, 11368003 Closed in the default model.

63. MAR01140, EC 1.14.13.30
   20-dihydroxy-LTB4 + H+ + NADPH + O2 => 20-trihydroxy-LTB4 + H2O + NADP+  (endoplasmic reticulum)
   Genes: CYP4F11 or CYP4F22 or CYP4F2 or CYP4F8 or CYP4F3
   Evidence: PMID 9799565, 9862787, 11368003 Closed in the default model.

64. MAR01134, EC 1.2.1.3
   20-COOH-LTB4 + 2 H+ + NADH => 20-oxo-LTB4 + H2O + NAD+  (endoplasmic reticulum)
   Genes: ALDH3A2 or ALDH2 or ALDH1B1 or ALDH9A1 or ALDH7A1
   Evidence: PMID 9799565, 9862787, 11368003 Closed in the default model.

65. MAR01142
   20-COOH-LTB4 + H+ + H2O => 20-trihydroxy-LTB4  (endoplasmic reticulum)
   Evidence: PMID 9799565, 9862787, 11368003 Closed in the default model.

66. MAR01146, EC 1.1.1.184
   5-oxo-6-trans-LTB4 + H+ + NADPH <=> 6-trans-LTB4 + NADP+  (cytosol)
   Genes: DHRS4 or CBR1 or CBR3
   Evidence: PMID 9694844

67. MAR01147, EC 1.1.1.184
   5-oxo-6-trans-LTB4 + H+ + NADPH <=> 6-trans-LTB4 + NADP+  (mitochondria)
   Genes: DHRS4 or CBR1 or CBR3
   Evidence: PMID 9694844

68. MAR01148, EC 1.1.1.184
   5-oxo-6-trans-LTB4 + H+ + NADPH <=> 6-trans-LTB4 + NADP+  (peroxisome)
   Genes: DHRS4 or CBR1 or CBR3
   Evidence: PMID 9694844

69. MAR01149
   5-oxo-6-trans-LTB4 + H+ + NADPH <=> 6,7-dihydro-5-oxo-LTB4 + NADP+  (cytosol)
   Genes: CYP3A43 or CYP2D6 or CYP3A5 or CYP2C18 or CYP2E1 or CYP2J2 or CYP19A1 or CYP1B1 or CYP2C9 or CYP2C8 or CYP1A1 or CYP1A2 or CYP4B1 or CYP2U1 or CYP3A4 or CYP3A7 or CYP2S1 or CYP4F11 or CYP4Z1 or CYP4F12 or CYP4X1 or CYP4F8 or CYP2B6 or CYP2F1 or CYP2A13 or CYP2A7 or CYP2A6 or CYP3A7-CYP3A51P

70. MAR01153, EC 1.14.14.1
   6,7-dihydro-5-oxo-LTB4 + H+ + NADPH <=> 6,7-dihydro-LTB4 + NADP+  (cytosol)
   Genes: CYP3A43 or CYP2D6 or CYP3A5 or CYP2C18 or CYP2E1 or CYP2J2 or CYP19A1 or CYP1B1 or CYP2C9 or CYP2C8 or CYP1A1 or CYP1A2 or CYP4B1 or CYP2U1 or CYP3A4 or CYP3A7 or CYP2C19 or CYP2S1 or CYP4F11 or CYP4Z1 or CYP4F12 or CYP4X1 or CYP4F8 or CYP2B6 or CYP2F1 or CYP2A13 or CYP2A7 or CYP2A6 or CYP3A7-CYP3A51P
   Evidence: PMID 9694844

71. MAR01157, EC 6.2.1.3
   5-oxo-12(R)-hydroxy-eicosa-(8E,10E,14Z)-trienoyl-CoA + AMP + PPi <=> 6,7-dihydro-5-oxo-LTB4 + ATP + CoA  (cytosol)
   Genes: ACSL4 or ACSBG1 or ACSL3 or ACSBG2 or SLC27A2 or ACSL1 or ACSL6 or ACSL5 or MEIKIN
   Evidence: PMID 9784915

72. MAR01150
   5-oxo-6-trans-LTB4 + H+ + NADPH <=> 6,7-dihydro-5-oxo-LTB4 + NADP+  (mitochondria)
   Genes: CYP3A43 or CYP2D6 or CYP3A5 or CYP2C18 or CYP2E1 or CYP2J2 or CYP19A1 or CYP1B1 or CYP2C9 or CYP2C8 or CYP1A1 or CYP1A2 or CYP4B1 or CYP2U1 or CYP3A4 or CYP3A7 or CYP2S1 or CYP4F11 or CYP4Z1 or CYP4F12 or CYP4X1 or CYP4F8 or CYP2B6 or CYP2F1 or CYP2A13 or CYP2A7 or CYP2A6 or CYP3A7-CYP3A51P

73. MAR01154, EC 1.14.14.1
   6,7-dihydro-5-oxo-LTB4 + H+ + NADPH <=> 6,7-dihydro-LTB4 + NADP+  (mitochondria)
   Genes: CYP3A43 or CYP2D6 or CYP3A5 or CYP2C18 or CYP2E1 or CYP2J2 or CYP19A1 or CYP1B1 or CYP2C9 or CYP2C8 or CYP1A1 or CYP1A2 or CYP4B1 or CYP2U1 or CYP3A4 or CYP3A7 or CYP2C19 or CYP2S1 or CYP4F11 or CYP4Z1 or CYP4F12 or CYP4X1 or CYP4F8 or CYP2B6 or CYP2F1 or CYP2A13 or CYP2A7 or CYP2A6 or CYP3A7-CYP3A51P
   Evidence: PMID 9694844

74. MAR01151
   5-oxo-6-trans-LTB4 + H+ + NADPH <=> 6,7-dihydro-5-oxo-LTB4 + NADP+  (endoplasmic reticulum)
   Genes: CYP3A43 or CYP2D6 or CYP3A5 or CYP2C18 or CYP2E1 or CYP2J2 or CYP19A1 or CYP1B1 or CYP2C9 or CYP2C8 or CYP1A1 or CYP1A2 or CYP4B1 or CYP2U1 or CYP3A4 or CYP3A7 or CYP2S1 or CYP4F11 or CYP4Z1 or CYP4F12 or CYP4X1 or CYP4F8 or CYP2B6 or CYP2F1 or CYP2A13 or CYP2A7 or CYP2A6 or CYP3A7-CYP3A51P

75. MAR01155, EC 1.14.14.1
   6,7-dihydro-5-oxo-LTB4 + H+ + NADPH <=> 6,7-dihydro-LTB4 + NADP+  (endoplasmic reticulum)
   Genes: CYP3A43 or CYP2D6 or CYP3A5 or CYP2C18 or CYP2E1 or CYP2J2 or CYP19A1 or CYP1B1 or CYP2C9 or CYP2C8 or CYP1A1 or CYP1A2 or CYP4B1 or CYP2U1 or CYP3A4 or CYP3A7 or CYP2C19 or CYP2S1 or CYP4F11 or CYP4Z1 or CYP4F12 or CYP4X1 or CYP4F8 or CYP2B6 or CYP2F1 or CYP2A13 or CYP2A7 or CYP2A6 or CYP3A7-CYP3A51P
   Evidence: PMID 9694844

76. MAR01152
   5-oxo-6-trans-LTB4 + H+ + NADPH <=> 6,7-dihydro-5-oxo-LTB4 + NADP+  (peroxisome)
   Genes: CYP3A43 or CYP2D6 or CYP3A5 or CYP2C18 or CYP2E1 or CYP2J2 or CYP19A1 or CYP1B1 or CYP2C9 or CYP2C8 or CYP1A1 or CYP1A2 or CYP4B1 or CYP2U1 or CYP3A4 or CYP3A7 or CYP2S1 or CYP4F11 or CYP4Z1 or CYP4F12 or CYP4X1 or CYP4F8 or CYP2B6 or CYP2F1 or CYP2A13 or CYP2A7 or CYP2A6 or CYP3A7-CYP3A51P

77. MAR01156, EC 1.14.14.1
   6,7-dihydro-5-oxo-LTB4 + H+ + NADPH <=> 6,7-dihydro-LTB4 + NADP+  (peroxisome)
   Genes: CYP3A43 or CYP2D6 or CYP3A5 or CYP2C18 or CYP2E1 or CYP2J2 or CYP19A1 or CYP1B1 or CYP2C9 or CYP2C8 or CYP1A1 or CYP1A2 or CYP4B1 or CYP2U1 or CYP3A4 or CYP3A7 or CYP2C19 or CYP2S1 or CYP4F11 or CYP4Z1 or CYP4F12 or CYP4X1 or CYP4F8 or CYP2B6 or CYP2F1 or CYP2A13 or CYP2A7 or CYP2A6 or CYP3A7-CYP3A51P
   Evidence: PMID 9694844

78. MAR01158, EC 6.2.1.3
   5-oxo-12(R)-hydroxy-eicosa-(8E,10E,14Z)-trienoyl-CoA + AMP + PPi => 6,7-dihydro-5-oxo-LTB4 + ATP + CoA  (mitochondria)
   Genes: ACSL4 or ACSBG1 or ACSL3 or ACSBG2 or SLC27A2 or ACSL1 or ACSL6 or ACSL5 or MEIKIN
   Evidence: PMID 9784915 Closed in the default model.

79. MAR01159, EC 6.2.1.3
   5-oxo-12(R)-hydroxy-eicosa-(8E,10E,14Z)-trienoyl-CoA + AMP + PPi => 6,7-dihydro-5-oxo-LTB4 + ATP + CoA  (endoplasmic reticulum)
   Genes: ACSL4 or ACSBG1 or ACSL3 or ACSBG2 or SLC27A2 or ACSL1 or ACSL6 or ACSL5 or MEIKIN
   Evidence: PMID 9784915 Closed in the default model.

80. MAR01160, EC 6.2.1.3
   5-oxo-12(R)-hydroxy-eicosa-(8E,10E,14Z)-trienoyl-CoA + AMP + PPi => 6,7-dihydro-5-oxo-LTB4 + ATP + CoA  (peroxisome)
   Genes: ACSL4 or ACSBG1 or ACSL3 or ACSBG2 or SLC27A2 or ACSL1 or ACSL6 or ACSL5 or MEIKIN
   Evidence: PMID 9784915 Closed in the default model.

81. MAR01161, EC 1.3.3.6
   5-oxo-12(R)-hydroxy-eicosa-(8E,10E,14Z)-trienoyl-CoA + O2 => 5-oxo-12(R)-hydroxy-eicosa-(2E,8E,10E,14Z)-tetraenoyl-CoA + H2O2  (mitochondria)
   Genes: ACOX3 or ACOX1
   Evidence: PMID 7649996

82. MAR01163, EC 4.2.1.17
   5-oxo-12(R)-hydroxy-eicosa-(2E,8E,10E,14Z)-tetraenoyl-CoA + H2O => 3(S),12(R)-dihydroxy-5-oxo-eicosa-(8E,10E,14Z)-trienoyl-CoA  (mitochondria)
   Genes: HADHA and EHHADH and ECHS1
   Evidence: PMID 7649996

Subsystem: Leukotriene metabolism